One subsystem of Model Exported from COBRA Toolbox (duartetorreserick/Genome-scale_metabolic_reconstruction), a genome-scale metabolic model of an organism or community that the file does not name: 5 reactions and 44 genes.
The model file names no subsystems; reactions are grouped by the subsystem or pathway that their identifiers have in BiGG, VMH, KEGG or MetaCyc, so a group may be only a fragment of its pathway.

1. GDPmannose 3,5-epimerase
   GDP-beta-L-gulose <-> GDP-beta-L-galactose  (cytosol)
   Genes: G_PHVUL.007G187300 or G_PHVUL.006G101600

2. AA oxidase, EC 1.10.3.3
   4 H+ + oxygen + 4 L-ascorbate -> 2 H2O + 4 monodehydroascorbate radical  (cytosol)
   Genes: G_PHVUL.003G217800 or G_PHVUL.003G247800 or G_PHVUL.003G247700 or G_PHVUL.003G080100 or G_PHVUL.009G021000 or G_PHVUL.005G008000 or G_PHVUL.011G143000 or G_PHVUL.008G134900 or G_PHVUL.008G206900 or G_PHVUL.001G269100 or G_PHVUL.001G269301 or G_PHVUL.001G269200 or G_PHVUL.006G156400 or G_PHVUL.006G011600 or G_PHVUL.006G011700 or G_PHVUL.002G262200 or G_PHVUL.002G101800 or G_PHVUL.002G101700

3. 1.6.5.4-RXN
   NADH + 2 monodehydroascorbate radical <-> H+ + NAD+ + 2 L-ascorbate  (cytosol)
   Genes: G_PHVUL.010G058600 or G_PHVUL.003G070700 or G_PHVUL.009G012800 or G_PHVUL.005G090900 or G_PHVUL.011G141400 or G_PHVUL.008G155600 or G_PHVUL.008G044000 or G_PHVUL.008G080900 or G_PHVUL.008G053300 or G_PHVUL.007G230300 or G_PHVUL.001G002100 or G_PHVUL.001G179600 or G_PHVUL.001G010800 or G_PHVUL.006G196500 or G_PHVUL.002G292800 or G_PHVUL.002G068200 or G_PHVUL.002G068100 or G_PHVUL.002G068114 or G_PHVUL.002G167100

4. RXN-12876
   2 an oxidized c-type cytochrome + L-ascorbate -> H+ + 2 a reduced c-type cytochrome + L-dehydro-ascorbate  (cytosol)

5. 1.8.5.1-RXN
   L-dehydro-ascorbate + 2 glutathione -> H+ + L-ascorbate + glutathione disulfide  (cytosol)
   Genes: G_PHVUL.010G153500 or G_PHVUL.009G078100 or G_PHVUL.008G221800 or G_PHVUL.007G009800 or G_PHVUL.001G230400

Subsystem: Ascorbate and aldarate metabolism